One subsystem of C3R15 (sirno/niche_expansion_data), a genome-scale metabolic model of an organism or community that the file does not name: 32 reactions and 13 genes.
The model file names no subsystems; reactions are grouped by the subsystem or pathway that their identifiers have in BiGG, VMH, KEGG or MetaCyc, so a group may be only a fragment of its pathway.

1. D-alanine-D-alanine dipeptidase, EC 3.4.13.22
   D-Alanyl-D-alanine + H2O => 2 D-Alanine  (cytosol)
   Genes: SEED_fig_6666666_289271_peg_488

2. L-alanyl-gamma-glutamate epimerase, EC 5.1.1.20
   L-alanine-D-glutamate <=> L-alanine-L-glutamate  (cytosol)

3. L-alanyl-gamma-L-glutamate peptidase, EC 3.4.13.18
   L-alanine-L-glutamate + H2O => L-Alanine + L-Glutamate  (cytosol)
   Genes: SEED_fig_6666666_289271_peg_1136

4. Murein D,D-endopeptidase (murein3px4p) (periplasm)
   H2O + Two disacharide linked murein units, tripeptide crosslinked tetrapeptide (A2pm->D-ala) (middle of chain) => Two linked disacharide tetrapeptide and tripeptide murein units (uncrosslinked, middle of chain)  (periplasm)

5. Murein lytic transglycosylase (murein4p3p) (periplasm)
   Two linked disacharide tetrapeptide and tripeptide murein units (uncrosslinked, middle of chain) => N-Acetyl-D-glucosamine(anhydrous)N-Acetylmuramyl-tripeptide + N-Acetyl-D-glucosamine(anhydrous)N-Acetylmuramyl-tetrapeptide  (periplasm)
   Genes: SEED_fig_6666666_289271_peg_2844

6. N-Acetyl-D-glucosamine(anhydrous)N-Acetylmuramyl-tripeptide amidase (periplasm)
   N-Acetyl-D-glucosamine(anhydrous)N-Acetylmuramyl-tripeptide + H2O => L-alanine-D-glutamate-meso-2,6-diaminoheptanedioate + N-Acetyl-D-glucosamine(anhydrous)N-Acetylmuramic acid  (periplasm)
   Genes: SEED_fig_6666666_289271_peg_2675

7. GlcNAc-anhMurNAc tripeptide transport in via proton symport (periplasm)
   N-Acetyl-D-glucosamine(anhydrous)N-Acetylmuramyl-tripeptide [periplasm] + H+ [periplasm] => N-Acetyl-D-glucosamine(anhydrous)N-Acetylmuramyl-tripeptide [cytosol] + H+ [cytosol]

8. N-Acetyl-D-glucosamine(anhydrous)N-Acetylmuramyl-tripeptide amidase
   N-Acetyl-D-glucosamine(anhydrous)N-Acetylmuramyl-tripeptide + H2O => L-alanine-D-glutamate-meso-2,6-diaminoheptanedioate + N-Acetyl-D-glucosamine(anhydrous)N-Acetylmuramic acid  (cytosol)
   Genes: SEED_fig_6666666_289271_peg_2675

9. UDP-N-acetylmuramate:L-alanyl-gamma-D-glutamyl-meso-diaminopimelate ligase
   L-alanine-D-glutamate-meso-2,6-diaminoheptanedioate + ATP + UDP-N-acetylmuramate => ADP + H+ + Phosphate + UDP-N-acetylmuramoyl-L-alanyl-D-gamma-glutamyl-meso-2,6-diaminopimelate  (cytosol)
   Genes: SEED_fig_6666666_289271_peg_377

10. N-Acetyl-D-glucosamine(anhydrous)N-Acetylmuramyl beta -1,4-N-acetylglucosaminidase
   N-Acetyl-D-glucosamine(anhydrous)N-Acetylmuramic acid + H2O => N-Acetyl-D-glucosamine + 1,6-anhydrous-N-Acetylmuramate  (cytosol)
   Genes: SEED_fig_6666666_289271_peg_2685

11. N-acetylglucosamine kinase, EC 2.7.1.59
   N-Acetyl-D-glucosamine + ATP => N-Acetyl-D-glucosamine 6-phosphate + ADP + H+  (cytosol)

12. 1,6-anhydrous-N-Acetylmuramate kinase
   1,6-anhydrous-N-Acetylmuramate + ATP + H2O => N-acetylmuramate 6-phosphate + ADP + H+  (cytosol)
   Genes: SEED_fig_6666666_289271_peg_1354

13. N-Acetyl-D-glucosamine(anhydrous)N-Acetylmuramyl-tripeptide beta -1,4-N-acetylglucosaminidase
   N-Acetyl-D-glucosamine(anhydrous)N-Acetylmuramyl-tripeptide + H2O => N-Acetyl-D-glucosamine + 1,6-anhydrous-N-Acetylmuramyl-tripeptide  (cytosol)
   Genes: SEED_fig_6666666_289271_peg_2685

14. Anhydrous-N-Acetylmuramyl-tripeptide amidase
   1,6-anhydrous-N-Acetylmuramyl-tripeptide + H2O => L-alanine-D-glutamate-meso-2,6-diaminoheptanedioate + 1,6-anhydrous-N-Acetylmuramate  (cytosol)
   Genes: SEED_fig_6666666_289271_peg_2675

15. N-Acetyl-D-glucosamine(anhydrous)N-Acetylmuramyl-tetrapeptide amidase (periplasm)
   N-Acetyl-D-glucosamine(anhydrous)N-Acetylmuramyl-tetrapeptide + H2O => L-alanine-D-glutamate-meso-2,6-diaminoheptanedioate-D-alanine + N-Acetyl-D-glucosamine(anhydrous)N-Acetylmuramic acid  (periplasm)
   Genes: SEED_fig_6666666_289271_peg_2675

16. GlcNAc-anhMurNAc tetrapeptide transport in via proton symport (periplasm)
   N-Acetyl-D-glucosamine(anhydrous)N-Acetylmuramyl-tetrapeptide [periplasm] + H+ [periplasm] => N-Acetyl-D-glucosamine(anhydrous)N-Acetylmuramyl-tetrapeptide [cytosol] + H+ [cytosol]

17. N-Acetyl-D-glucosamine(anhydrous)N-Acetylmuramyl-tetrapeptide amidase
   N-Acetyl-D-glucosamine(anhydrous)N-Acetylmuramyl-tetrapeptide + H2O => L-alanine-D-glutamate-meso-2,6-diaminoheptanedioate-D-alanine + N-Acetyl-D-glucosamine(anhydrous)N-Acetylmuramic acid  (cytosol)
   Genes: SEED_fig_6666666_289271_peg_2675

18. Tetrapeptide L,D-carboxypeptidase
   L-alanine-D-glutamate-meso-2,6-diaminoheptanedioate-D-alanine + H2O => L-alanine-D-glutamate-meso-2,6-diaminoheptanedioate + D-Alanine  (cytosol)
   Genes: SEED_fig_6666666_289271_peg_3064

19. UDP-N-acetylmuramate:L-alanyl-gamma-D-glutamyl-meso-diaminopimelate-D-alanine ligase
   L-alanine-D-glutamate-meso-2,6-diaminoheptanedioate-D-alanine + ATP + UDP-N-acetylmuramate => ADP + H+ + Phosphate + UDP-N-acetylmuramoyl-L-alanyl-D-gamma-glutamyl-meso-2,6-diaminopimelate-D-alanine  (cytosol)
   Genes: SEED_fig_6666666_289271_peg_377

20. UDP-N-acetylmuramoyl-L-alanyl-D-gamma-glutamyl-meso-2,6-diaminopimelate-D-alanine L,D-carboxypeptidase
   H2O + UDP-N-acetylmuramoyl-L-alanyl-D-gamma-glutamyl-meso-2,6-diaminopimelate-D-alanine => D-Alanine + UDP-N-acetylmuramoyl-L-alanyl-D-gamma-glutamyl-meso-2,6-diaminopimelate  (cytosol)
   Genes: SEED_fig_6666666_289271_peg_3064

21. N-Acetyl-D-glucosamine(anhydrous)N-Acetylmuramyl-tetrapeptide L,D-carboxypeptidase
   N-Acetyl-D-glucosamine(anhydrous)N-Acetylmuramyl-tetrapeptide + H2O => D-Alanine + N-Acetyl-D-glucosamine(anhydrous)N-Acetylmuramyl-tripeptide  (cytosol)
   Genes: SEED_fig_6666666_289271_peg_3064

22. N-Acetyl-D-glucosamine(anhydrous)N-Acetylmuramyl-tetrapeptide beta -1,4-N-acetylglucosaminidase
   N-Acetyl-D-glucosamine(anhydrous)N-Acetylmuramyl-tetrapeptide + H2O => N-Acetyl-D-glucosamine + 1,6-anhydrous-N-Acetylmuramyl-tetrapeptide  (cytosol)
   Genes: SEED_fig_6666666_289271_peg_2685

23. Anhydrous-N-Acetylmuramyl-tetrapeptide amidase
   1,6-anhydrous-N-Acetylmuramyl-tetrapeptide + H2O => L-alanine-D-glutamate-meso-2,6-diaminoheptanedioate-D-alanine + 1,6-anhydrous-N-Acetylmuramate  (cytosol)
   Genes: SEED_fig_6666666_289271_peg_2675

24. Anhydrous-N-Acetylmuramyl-tetrapeptide L,D-carboxypeptidase
   1,6-anhydrous-N-Acetylmuramyl-tetrapeptide + H2O => D-Alanine + 1,6-anhydrous-N-Acetylmuramyl-tripeptide  (cytosol)
   Genes: SEED_fig_6666666_289271_peg_3064

25. Murein D,D-endopeptidase (murein5px4p) (periplasm)
   H2O + Two disacharide linked murein units, pentapeptide crosslinked tetrapeptide (A2pm->D-ala) (middle of chain) => Two linked disacharide pentapeptide and tetrapeptide murein units (uncrosslinked, middle of chain)  (periplasm)

26. Murein D,D-endopeptidase (murein4px4px4p) (periplasm)
   H2O + Three disacharide linked murein units (tetrapeptide crosslinked tetrapeptide (A2pm->D-ala) & tetrapeptide corsslinked tetrapeptide (A2pm->D-ala)) (middle of chain) => Three disacharide linked murein units (tetrapeptide crosslinked tetrapeptide (A2pm->D-ala), one uncrosslinked tetrapaptide) (middle of chain)  (periplasm)

27. Murein lytic transglycosylase (murein4px4p4p) (periplasm)
   Three disacharide linked murein units (tetrapeptide crosslinked tetrapeptide (A2pm->D-ala), one uncrosslinked tetrapaptide) (middle of chain) => N-Acetyl-D-glucosamine(anhydrous)N-Acetylmuramyl-tetrapeptide + Two disacharide linked murein units, tetrapeptide corsslinked tetrapeptide (A2pm->D-ala) (middle of chain)  (periplasm)
   Genes: SEED_fig_6666666_289271_peg_2844

28. Murein D,D-endopeptidase (murein4px4p) (periplasm)
   H2O + Two disacharide linked murein units, tetrapeptide corsslinked tetrapeptide (A2pm->D-ala) (middle of chain) => Two linked disacharide tetrapeptide murein units (uncrosslinked, middle of chain)  (periplasm)

29. Murein lytic transglycosylase (murein4p4p) (periplasm)
   Two linked disacharide tetrapeptide murein units (uncrosslinked, middle of chain) => 2 N-Acetyl-D-glucosamine(anhydrous)N-Acetylmuramyl-tetrapeptide  (periplasm)
   Genes: SEED_fig_6666666_289271_peg_2844

30. Murein L,D-endopeptidase (murein3px3p) (periplasm)
   H2O + Two disacharide linked murein units, tripeptide crosslinked tripeptide (A2pm->A2pm) (middle of chain) => Two linked disacharide tripeptide murein units (uncrosslinked, middle of chain)  (periplasm)
   Genes: SEED_fig_6666666_289271_peg_10 or SEED_fig_6666666_289271_peg_1530 or SEED_fig_6666666_289271_peg_2847 or SEED_fig_6666666_289271_peg_734 or SEED_fig_6666666_289271_peg_9

31. Murein lytic transglycosylase (murein3p3p) (periplasm)
   Two linked disacharide tripeptide murein units (uncrosslinked, middle of chain) => 2 N-Acetyl-D-glucosamine(anhydrous)N-Acetylmuramyl-tripeptide  (periplasm)
   Genes: SEED_fig_6666666_289271_peg_2844

32. Murein L,D-endopeptidase (murein5px3p) (periplasm)
   H2O + Two disacharide linked murein units, pentapeptide corsslinked tripeptide (A2pm->A2pm) (middle of chain) => Two linked disacharide pentapeptide and tripeptide murein units (uncrosslinked, middle of chain)  (periplasm)
   Genes: SEED_fig_6666666_289271_peg_10 or SEED_fig_6666666_289271_peg_1530 or SEED_fig_6666666_289271_peg_2847 or SEED_fig_6666666_289271_peg_734 or SEED_fig_6666666_289271_peg_9

Genes: SEED_fig_6666666_289271_peg_3064, SEED_fig_6666666_289271_peg_2675, SEED_fig_6666666_289271_peg_2685, SEED_fig_6666666_289271_peg_488, SEED_fig_6666666_289271_peg_1354, SEED_fig_6666666_289271_peg_1136, SEED_fig_6666666_289271_peg_10, SEED_fig_6666666_289271_peg_1530, SEED_fig_6666666_289271_peg_2847, SEED_fig_6666666_289271_peg_734, SEED_fig_6666666_289271_peg_9, SEED_fig_6666666_289271_peg_2844, SEED_fig_6666666_289271_peg_377

Subsystem: Murein Recycling